SRR22360815_bin.4 (ParkinsonLab/Chicken_microbiome): sitosterol degradation to androstenedione
Organism: an organism or community that the file does not name
3 reactions and 1 gene.

1. 3alpha,7alpha,12alpha-trihydroxy-5beta-cholanoyl-CoA:propanoyl-CoA C-acyltransferase, EC 2.3.1.176, 2.3.1.154
   Propionyl-CoA + Choloyl-CoA ⇌ CoA + 3alpha,7alpha,12alpha-Trihydroxy-5beta-24-oxocholestanoyl-CoA  (cytosol)
   Genes: k141_104504_1400_210

2. 4,8,12-Trimethyltridecanoyl-CoA:propanoyl-CoA C2-4,8,12-trimethyltridecanoyltransferase, EC 2.3.1.176, 2.3.1.154
   Propionyl-CoA + 4,8,12-Trimethyltridecanoyl-CoA ⇌ CoA + 3-Oxopristanoyl-CoA  (cytosol)
   Genes: k141_104504_1400_210

3. Propanoyl-CoA:acetyl-CoA C-acyltransferase, EC 2.3.1.176, 2.3.1.154
   Propionyl-CoA + Chenodeoxycholoyl-CoA ⇌ CoA + 3alpha,7alpha-Dihydroxy-5beta-24-oxocholestanoyl-CoA  (cytosol)
   Genes: k141_104504_1400_210